Riboflavin metabolism in Saccharomyces cerevisiae S288C
Subsystem of Published model iND750, a genome-scale metabolic model of Saccharomyces cerevisiae S288C. It holds 5 reactions and 4 genes.
The model file names no subsystems; reactions are grouped by the subsystem or pathway that their identifiers have in BiGG, VMH, KEGG or MetaCyc, so a group may be only a fragment of its pathway.

- FMN + H2O → Phosphate + Riboflavin in the extraorganism. acid phosphatase, extracellular (secreted) (EC 3.1.3.102, 3.1.3.2), encoded by PHO11.
- GTP + 3 H2O → 2,5-Diamino-6-hydroxy-4-(5'-phosphoribosylamino)-pyrimidine + Formate + 2 H+ + Diphosphate in the cytosol. GTP cyclohydrolase II, encoded by RIB1.
- 2,5-Diamino-6-hydroxy-4-(5'-phosphoribosylamino)-pyrimidine + H2O + H+ → 5-Amino-6-(5'-phosphoribosylamino)uracil + Ammonium in the cytosol. diaminohydroxyphosphoribosylaminopyrimidine deaminase, encoded by RIB7.
- ATP + Riboflavin → ADP + FMN + H+ in the mitochondria. riboflavin kinase, mitochondrial (EC 2.7.1.26), encoded by FMN1.
- ATP + FMN + H+ → FAD + Diphosphate in the mitochondria. FMN adenylyltransferase (EC 2.7.7.2), no gene assigned.

Genes: PHO11, RIB7, RIB1, FMN1